reductive acetyl coenzyme A pathway I (homoacetogenic bacteria) in Dorea longicatena DSM 13814
Subsystem of Generated by homology with MetaCyc database (JunGeng/Microbiota-D3), a genome-scale metabolic model of Dorea longicatena DSM 13814. It holds 5 reactions and 5 genes.

reaction | equation | compartment | EC | gene rule | PMID
formate--tetrahydrofolate ligase;formate:tetrahydrofolate ligase;formyltetrahydrofolate synthetase;formate:tetrahydropteroylpolyglutamate ligase;formate-tetrahydrofolate ligase | ATP + formate + H4PteGlun <=> ADP + FORMYL-THF-GLU-N + phosphate | system | 6.3.4.3 | NQ508_RS12420 | -
methenyl tetrahydrofolate cyclohydrolase;methenyltetrahydrofolate cyclohydrolase;5,10-methenyltetrahydrofolate 5-hydrolase (decyclizing);5,10-methenyl-tetrahydropteroyl-[gamma-Glu] 5-hydrolase (decyclizing) | 5-10-METHENYL-THF-GLU-N + H2O <=> FORMYL-THF-GLU-N + H+ | system | 3.5.4.9 | NQ508_RS10190 or NQ508_RS10185 | -
NADP-dependent formate dehydrogenase | formate + NADP+ <=> CO2 + NADPH | system | 1.17.1.10 | NQ508_RS02490 | -
5,10-methylenetetrahydrofolate reductase;methylene tetrahydrofolate reductase | (-)CH2H4folate + NADH + H+ => 5-METHYL-THF-GLU-N + NAD+ | system | 1.5.1.20 | metF | -
NADP-dependent methylene tetrahydrofolate dehydrogenase;NADP+-dependent methylenetetrahydrofolate dehydrogenase;NADP-dependent methylenetetrahydrofolate dehydrogenase;5,10-methylenetetrahydrofolate:NADP+ oxidoreductase | (-)CH2H4folate + NADP+ <=> 5-10-METHENYL-THF-GLU-N + NADPH | system | 1.5.1.5 | NQ508_RS10185 | -